Ascorbate and aldarate metabolism in Salmonella enterica subsp enterica serovar Agona str 73 H 09
Subsystem of AGORA2 Salmonella enterica subsp enterica serovar Agona str 73 H 09, a genome-scale metabolic model of Salmonella enterica subsp enterica serovar Agona str 73 H 09, version 2.01. It holds 9 reactions and 16 genes.

reaction | equation | compartment | EC | gene rule | PMID
2-Dehydro-3-deoxy-L-arabinonate hydro-lyase | 2-Dehydro-3-deoxy-L-pentonate => 2,5-Dioxopentanoate + Water | cytosol | 4.2.1.43 | WP_000048160.1 or SA73_RS23335 | -
L-ascorbate 6-phosphate lactonase | L-ascorbate-6-phosphate + Water => 3-keto-L-gulonate-6-phosphate + proton | cytosol | 3.1.1.- | SA73_RS27175 | -
galactarate dehydratase | D-Galactarate => 5-Dehydro-4-deoxy-D-glucarate + Water | cytosol | 4.2.1.42 | (SA73_RS15225 or WP_000739136.1) or (WP_000697849.1 or SA73_RS25000 or SA73_RS23275 or WP_000822143.1) | -
5-Dehydro-4-deoxy-D-glucarate hydro-lyase (decarboxylating), irreversible | 5-Dehydro-4-deoxy-D-glucarate + proton => 2,5-Dioxopentanoate + Carbon dioxide + Water | cytosol | - | WP_000565903.1 | -
5-dehydro-4-deoxyglucarate aldolase | 5-Dehydro-4-deoxy-D-glucarate => 2-Hydroxy-3-oxopropanoate + Pyruvate | cytosol | 4.1.2.20 | SA73_RS15220 | -
2-dehydro-3-deoxyglucarate aldolase (EC 4.1.2.20) | 2-Hydroxy-3-oxopropanoate + Pyruvate <=> 2-Dehydro-3-deoxy-D-glucarate | cytosol | 4.1.2.20 | SA73_RS15220 | -
glucarate dehydratase | D-glucarate(2-) => 5-Dehydro-4-deoxy-D-glucarate + Water | cytosol | 4.2.1.40 | (SA73_RS08550 or WP_000107113.1 or WP_071786718.1) or WP_000282953.1 | -
D-glucarate hydro-lyase | D-glucarate(2-) => 2-Dehydro-3-deoxy-D-glucarate + Water | cytosol | 4.2.1.40 | (SA73_RS08550 or WP_071786718.1 or WP_000107113.1) or WP_000282953.1 | -
L-Gulono-1,4-lactone lactonohydrolase | L-gulono-1,4-lactone + Water <=> L-gulonate + proton | cytosol | - | WP_000560527.1 | -

Genes: WP_000048160.1, SA73_RS23335, SA73_RS15220, SA73_RS27175, WP_000565903.1, SA73_RS15225, WP_000739136.1, WP_000697849.1, SA73_RS25000, SA73_RS23275, WP_000822143.1, SA73_RS08550, WP_000107113.1, WP_071786718.1, WP_000282953.1, WP_000560527.1